Path2Models BMID000000141906: Nitrotoluene degradation
Organism: Aggregatibacter actinomycetemcomitans serotype C (strain D11S-1)
3 reactions and 1 gene.
The model assigns no subsystems; reactions are grouped by the KEGG pathway of their KEGG reaction, so a group may be only a fragment of its pathway. Arrows are two-way because the pipeline did not curate directions.

reaction | equation | compartment | EC | gene rule | PMID
R08042 | H2O + 2-hydroxylamino-4,6-dinitrotoluene + 2 NAD(+) <=> 2 H(+) + 2 NADH(2-) + 2,4,6-trinitrotoluene | intracellular | 1.-.-.- | D11S_1057 | -
R08017 | 2 H(+) + 2 NADH(2-) + 2,4,6-trinitrotoluene <=> 4-hydroxylamino-2,6-dinitrotoluene + H2O + 2 NAD(+) | intracellular | 1.-.-.- | D11S_1057 | -
R08014 | 2 H(+) + 2,4,6-trinitrotoluene + 2 NADPH <=> 4-hydroxylamino-2,6-dinitrotoluene + H2O + 2 NADP(+) | intracellular | 1.-.-.-, 1.7.1.- | D11S_1057 | -